Caprolactam degradation in Shewanella mangrovi
Subsystem of 1515746.3 (emmamglass/ProbioticsAndWomensHealth), a genome-scale metabolic model of Shewanella mangrovi. It holds 3 reactions and 6 genes.
The model file names no subsystems; reactions are grouped by the subsystem or pathway that their identifiers have in BiGG, VMH, KEGG or MetaCyc, so a group may be only a fragment of its pathway.
The model names genes by KEGG entries, such as kphy:AOZ06_24390. These are probably homologs, not this organism's own genes.

1. epsilon-Caprolactone lactonohydrolase (rxn02663_c), EC 3.1.1.-, 3.1.1.17
   2-Oxepanone + H2O → 6-Hydroxyhexanoate + H+  (cytosol)
   Genes: kphy:AOZ06_24390 or lmoi:VV02_16325 or lmoi:VV02_08280

2. cyclohexanol:NAD+ oxidoreductase (rxn01597_c), EC 1.1.1.245, 1.1.1.90
   Cyclohexanone + NADH + H+ ⇌ Hexalin + NAD  (cytosol)
   Genes: ag:BAC80215

3. N-cyclohexylformamide hydro-lyase (rxn04023_c), EC 4.2.1.103
   N-Cyclohexylformamide + H+ ⇌ Cyclohexyl isocyanide + H2O  (cytosol)
   Genes: psf:PSE_3548 or bgl:bglu_1g11570